One subsystem of 16bestgem Phytophthora infestans, a genome-scale metabolic model of Phytophthora infestans: 3 reactions and 6 genes.

- UDP-N-acetyl-α-D-glucosamine + Man3(GlcNAc)4-[protein] → a {β-D-GlcNAc-(1→2)-[β-D-GlcNAc-(1→4)]-α-D-Man-(1→3)-[β-D-GlcNAc-(1→2)-α-D-Man-(1→6)]-β-D-Man-(1→4)-β-D-GlcNAc-(1→4)-β-D-GlcNAc}-N-Asn-[protein] + UDP + H+ in the cytosol. GnTIV, encoded by (PITG_03587T0) or (PITG_19179T0) or (PITG_00849T0).
- 2 H2O + Man5(GlcNAc)3-[protein] → Man3(GlcNAc)3-[protein] + 2 α-D-mannopyranose in the cytosol. (1->3)-(1->6)-mannosyl-oligosaccharide alpha-D-mannohydrolase, encoded by PITG_10031T0.
- 4 UDP-α-D-galactose + a {β-D-GlcNAc-(1→2)-[β-D-GlcNAc-(1→4)]-α-D-Man-(1→3)-[β-D-GlcNAc-(1→2)-[β-D-GlcNAc-(1→6)]-α-D-Man-(1→6)]-β-D-Man-(1→4)-β-D-GlcNAc-(1→4)-β-D-GlcNAc}-N-Asn-[protein] → a {β-D-Gal-(1→4)-β-D-GlcNAc-(1→2)-[β-D-Gal-(1→4)-β-D-GlcNAc-(1→4)]-α-D-Man-(1→3)-[β-D-Gal-(1→4)-β-D-GlcNAc-(1→2)-[β-D-Gal-(1→4)-β-D-GlcNAc-(1→6)]-α-D-Man-(1→6)]-β-D-Man-(1→4)-β-D-GlcNAc-(1→4)-β-D-GlcNAc}-N-Asn-[protein] + 4 UDP + 4 H+ in the cytosol. beta-N-acetylglucosaminylglycopeptide beta-1,4-galactosyltransferase, encoded by PITG_00160T0 and PITG_08773T0.

Genes: PITG_03587T0, PITG_19179T0, PITG_00849T0, PITG_10031T0, PITG_00160T0, PITG_08773T0

Subsystem: complex N-linked glycan biosynthesis (vertebrates)